One subsystem of Model Exported from COBRA Toolbox (duartetorreserick/Genome-scale_metabolic_reconstruction), a genome-scale metabolic model of an organism or community that the file does not name: 6 reactions and 7 genes.
The model file names no subsystems; reactions are grouped by the subsystem or pathway that their identifiers have in BiGG, VMH, KEGG or MetaCyc, so a group may be only a fragment of its pathway.

1. 3-PHOSPHOGLYCERATE-PHOSPHATASE-RXN, EC 3.1.3.38
   H2O + 3-phospho-D-glycerate -> phosphate + (R)-glycerate  (cytosol)

2. 5.1.1.18-RXN
   L-serine -> D-serine  (cytosol)
   Genes: G_PHVUL.002G288200 [PHVUL.002G288200]

3. D-serine ammonia-lyase, EC 4.3.1.18
   D-serine -> pyruvate + ammonium  (cytosol)
   Genes: G_PHVUL.002G288200 [PHVUL.002G288200]

4. 1.4.3.19-RXN
   H2O + oxygen + glycine -> ammonium + glyoxylate + hydrogen peroxide  (cytosol)
   Genes: G_PHVUL.L001686 [PHVUL.L001686]

5. L-Serine hydro-lyase (adding indoleglycerol-phosphate), EC 4.2.1.20
   L-serine + (1S,2R)-1-C-(indol-3-yl)glycerol 3-phosphate <-> H2O + D-glyceraldehyde 3-phosphate + L-tryptophan  (cytosol)
   Genes: G_PHVUL.002G048100 [PHVUL.002G048100] or G_PHVUL.006G037600 [PHVUL.006G037600] or G_PHVUL.006G040500 [PHVUL.006G040500] or G_PHVUL.001G156200 [PHVUL.001G156200] or G_PHVUL.004G048300 [PHVUL.004G048300]

6. 4.3.1.17-RXN
   L-serine -> pyruvate + ammonium  (cytosol)
   Genes: G_PHVUL.002G288200 [PHVUL.002G288200]

Genes: G_PHVUL.002G288200, G_PHVUL.L001686, G_PHVUL.002G048100, G_PHVUL.006G037600, G_PHVUL.006G040500, G_PHVUL.001G156200, G_PHVUL.004G048300

Subsystem: Glycine, serine and threonine metabolism